One subsystem of Lactobacillus paracasei subsp. paracasei Lpp230 (Tjmoutinho/Lactobacillus), a genome-scale metabolic model of Lacticaseibacillus paracasei subsp. paracasei Lpp230: 11 reactions and 15 genes.
The model file names no subsystems; reactions are grouped by the subsystem or pathway that their identifiers have in BiGG, VMH, KEGG or MetaCyc, so a group may be only a fragment of its pathway.

reaction | equation | compartment | EC | gene rule | PMID
ATP:alpha-D-glucose-1-phosphate adenylyltransferase | ATP + Glucose-1-phosphate <-> PPi + ADPglucose | cytosol | 2.7.7.27 | 1256219_._3_._peg_._2167 and 1256219_._3_._peg_._2168 | -
alpha,alpha-Trehalose:orthophosphate beta-D-glucosyltransferase | Phosphate + TRHL <-> D-Glucose + beta-D-Glucose 1-phosphate | cytosol | 2.4.1.64 | 1256219_._3_._peg_._1242 | -
Maltose:phosphate 1-beta-D-glucosyltransferase | Phosphate + Maltose <-> D-Glucose + beta-D-Glucose 1-phosphate | cytosol | 2.4.1.8 | 1256219_._3_._peg_._1242 | -
alpha,alpha-Trehalose-6-phosphate phosphoglucohydrolase | H2O + Trehalose 6-phosphate <-> D-Glucose + D-glucose-6-phosphate | cytosol | 3.2.1.122, 3.2.1.93 | 1256219_._3_._peg_._1820 or 1256219_._3_._peg_._704 | -
Maltodextrin glucosidase (maltotriose) | H2O + Amylotriose <-> D-Glucose + Maltose | cytosol | 2.4.1.8, 3.2.1.20 | 1256219_._3_._peg_._1244 or 1256219_._3_._peg_._1604 | -
maltose glucohydrolase | H2O + Maltose -> 2 D-Glucose | cytosol | 3.2.1.20 | (1256219_._3_._peg_._1244 or 1256219_._3_._peg_._1604) or 1256219_._3_._peg_._702 or 1256219_._3_._peg_._1616 | -
beta-D-Glucose 1-phosphate 1,6-phosphomutase | beta-D-Glucose 1-phosphate <-> beta-D-Glucose 6-phosphate | cytosol | 5.4.2.6 | 1256219_._3_._peg_._1241 or 1256219_._3_._peg_._1241 | -
cellobiose glucohydrolase | H2O + CELB -> 2 beta-D-Glucose | cytosol | 3.2.1.21 | 1256219_._3_._peg_._2184 or 1256219_._3_._peg_._2270 or 1256219_._3_._peg_._2271 | -
3-phospho-D-glyceroyl-phosphate:alpha-D-glucose-1-phosphate 6-phosphotransferase | H+ + Glucose-1-phosphate + 1,3-Bisphospho-D-glycerate <-> 3-Phosphoglycerate + alpha-D-glucose-1,6-biphosphate | cytosol | 2.7.1.106 | 1256219_._3_._peg_._1746 | -
Maltose-6'-phosphate 6-phosphoglucohydrolase | H2O + maltose-6-phosphate -> D-Glucose + D-glucose-6-phosphate | cytosol | 3.2.1.122 | 1256219_._3_._peg_._1593 | -
cellobiose glucohydrolase | H2O + CELB -> 2 D-Glucose | cytosol | 3.2.1.21, 3.2.1.74 | 1256219_._3_._peg_._2184 or 1256219_._3_._peg_._2270 or 1256219_._3_._peg_._2271 | -

Subsystem: Starch and sucrose metabolism